One subsystem of Oscillatoria-nigro-viridis (paromita98/RECONSTRUCTION-OF-GENOME-SCALE-METABOLIC-MODEL), a genome-scale metabolic model of an organism or community that the file does not name: 4 reactions and 1 gene.

1. Ethanol:NADP+ oxidoreductase, EC 1.1.1.2
   NADP + Ethanol ⇌ H+ + NADPH + Acetaldehyde  (cytosol)
   Genes: NC_019729_1_1984185_1985189
   KEGG R00746; MetaNetX MNXR95726

2. Glycerol:NADP+ oxidoreductase, EC 1.1.1.2
   NADP + Glycerol ⇌ H+ + NADPH + D-Glyceraldehyde  (cytosol)
   Genes: NC_019729_1_1984185_1985189
   KEGG R01041; MetaNetX MNXR95711

3. indole-3-ethanol:NADP+ oxidoreductase, EC 1.1.1.2
   NADP + Tryptophol ⇌ H+ + NADPH + Indoleacetaldehyde  (cytosol)
   Genes: NC_019729_1_1984185_1985189
   KEGG R02680; MetaNetX MNXR107662

4. 6-Hydroxyhexanoate:NADP+ oxidoreductase, EC 1.1.1.2
   NADP + 6-Hydroxyhexanoate ⇌ H+ + NADPH + 6-Oxohexanoate  (cytosol)
   Genes: NC_019729_1_1984185_1985189
   KEGG R05231; MetaNetX MNXR109407

Subsystem: erythritol biosynthesis I